Lactobacillus reuteri strain 609d (Tjmoutinho/Lactobacillus): Exchange and demand reactions
Organism: Limosilactobacillus reuteri
97 reactions.

Boundary reactions, extracellular, both ways: Urea; H+; L-methionine R-oxide; Pb; Glycine; L-alanylglycine; ala-L-Thr-L; ala-L-glu-L; Salicin; Cd2+; GLUM; D-Fructose; H2O; L-Glutamate; Na+; Cu2+; Glycerol-3-phosphate; L-Arabinose; D-Mannitol; Cys-Gly; GLCN; NH3; L-Arginine; Ornithine; Fe2+; Maltose; Nicotinamide ribonucleotide; Glycerol; Gly-Met; Phosphate; L-Methionine; Zn2+; ala-L-asp-L; D-Glucose; Sucrose; Dulcose; Gly-Phe; D-Serine; GABA; L-Serine; Xylose; D-Methionine; N-Acetyl-D-glucosamine; Gly-Cys; Ursin; XAN; Gly-Gln; Riboflavin; Sorbitol; D-Alanine; Galactose; Mg; L-Malate; D-Mannose; L-Lysine; Gly-Tyr; fe3; Mn2+; Co2+; L-Methionine S-oxide; Cl-; 2-Oxoglutarate; Hg2+; Ala-Leu; gly-asp-L; TRHL; HYXN; gly-pro-L; Gly-Leu; BIOT; O2; gly-glu-L; Ala-Gln; Uracil; L-Glutamine; met-L-ala-L; gly-asn-L; K+; Ala-His; Thiamin; CELB; CO2; Guanosine; Sulfate; Chorismate; Heme; ocdca; Spermidine; Ca2+; L-Tryptophan; CoA; Propionate; L-Isoleucine; L-Valine; Folate; 4-Hydroxybenzoate.

Boundary reactions, cytosol, both ways: Biomass.